Arginine and proline metabolism in Clostridium clostridioforme CM201
Subsystem of AGORA 1.03 Clostridium clostridioforme CM201, a genome-scale metabolic model of Clostridium clostridioforme CM201. It holds 22 reactions and 40 genes.

1. 1-Pyrroline-4-hydroxy-2-carboxylate aminohydrolase (decyclizing)
   1-Pyrroline-4-hydroxy-2-carboxylate + H2O + H+ ⇌ 2,5-Dioxopentanoate + Ammonium  (cytosol)
   Genes: g.32465.CDS.436

2. acetylornithine transaminase, EC 2.6.1.11
   N(2)-acetyl-L-ornithine + 2-Oxoglutarate ⇌ 2-acetamido-5-oxopentanoate + L-glutamate(1-)  (cytosol)
   Genes: 999410.3.peg.4933

3. glutamate 5-kinase, EC 2.7.2.11
   ATP + L-glutamate(1-) → ADP + L-Glutamate 5-phosphate  (cytosol)
   Genes: 999410.3.peg.3262

4. Glutamate-5-semialdehyde dehydrogenase, reversible
   L-Glutamate 5-phosphate + H+ + NADPH ⇌ L-Glutamate 5-semialdehyde + NADP+ + phosphate  (cytosol)
   Genes: 999410.3.peg.3264

5. ornithine transacetylase, EC 2.3.1.35
   N(2)-acetyl-L-ornithine + L-glutamate(1-) ⇌ N-acetyl-L-glutamate(2-) + Ornithine  (cytosol)
   Genes: 999410.3.peg.1859 or 999410.3.peg.3765 or 999410.3.peg.3923 or 999410.3.peg.4277 or 999410.3.peg.4357 or 999410.3.peg.4692 or 999410.3.peg.4694 or 999410.3.peg.4896 or 999410.3.peg.4897 or 999410.3.peg.4931 or 999410.3.peg.5559

6. acetylglutamate kinase, EC 2.7.2.8
   N-acetyl-L-glutamate(2-) + ATP → N-acetyl-L-gamma-glutamyl phosphate(3-) + ADP  (cytosol)
   Genes: 999410.3.peg.4932

7. putative succinylornthine synthesis (hypothetical reaction)
   Ornithine + Succinate → H2O + N2-Succinyl-L-ornithine  (cytosol)

8. N-succinyl-L-ornithine transcarbamylase
   Carbamoyl phosphate + N2-Succinyl-L-ornithine → phosphate + N-succinyl-L-citrulline  (cytosol)

9. N-succinyl-L-citrulline desuccinylase (spontaneous)
   H2O + N-succinyl-L-citrulline → L-citrulline + H+ + Succinate  (cytosol)

10. arginine decarboxylase, EC 4.1.1.19
   L-argininium(1+) + H+ → agmatinium(2+) + CO2  (cytosol)
   Genes: g.32465.CDS.1106

11. agmatinase, EC 3.5.3.11
   agmatinium(2+) + H2O → Putrescine + Urea  (cytosol)
   Genes: g.32465.CDS.604

12. Carbamate kinase
   ATP + CO2 + Ammonium → ADP + Carbamoyl phosphate + 2 H+  (cytosol)
   Genes: g.32465.CDS.3618 or g.32465.CDS.468

13. N-acetylornithine carbamoyltransferase
   N(2)-acetyl-L-ornithine + Carbamoyl phosphate → N-Acetyl-L-citrulline + phosphate  (cytosol)
   Genes: 999410.3.peg.2751 or 999410.3.peg.3764

14. L-Erythro-4-Hydroxyglutamate:2-Oxoglutarate Aminotransferase, EC 2.6.1.23
   2-Oxoglutarate + erythro-4-hydroxy-L-glutamate(1-) → 4-hydroxy-2-oxoglutarate(2-) + L-glutamate(1-)  (cytosol)
   Genes: g.32465.CDS.2788 or g.32465.CDS.1704 or g.32465.CDS.2585 or g.32465.CDS.4193 or g.32465.CDS.4096 or g.32465.CDS.1962 or g.32465.CDS.2224 or g.32465.CDS.4723 or g.32465.CDS.635

15. 2-dehydro-3-deoxy-phosphogluconate aldolase, EC 4.1.3.16, 4.1.3.42
   4-hydroxy-2-oxoglutarate(2-) ⇌ glyoxylate + pyruvate  (cytosol)
   Genes: ((g.32465.CDS.4417 or g.32465.CDS.2198) and (g.32465.CDS.4417 or g.32465.CDS.2198)) or (g.32465.CDS.2198 or g.32465.CDS.4417)

16. gamma-glutamyl-gamma aminobutyric acid dehydrogenase, EC 1.2.1.-
   gamma-glutamyl-gamma-butyraldehyde + H2O + NADP+ ⇌ gamma-glutamyl-gamma aminobutyric acid + 2 H+ + NADPH  (cytosol)
   Genes: g.32465.CDS.5715

17. Gamma-glutamyl-gamma aminobutyric acid dehydrogenase, NAD
   gamma-glutamyl-gamma-butyraldehyde + H2O + NAD+ ⇌ gamma-glutamyl-gamma aminobutyric acid + 2 H+ + NADH  (cytosol)
   Genes: g.32465.CDS.5715

18. methylthioadenosine nucleosidase, EC 3.2.2.16, 3.2.2.9
   5-Methylthioadenosine + H2O → 5-Methylthio-D-ribose + Adenine  (cytosol)
   Genes: (g.32465.CDS.5684 or g.32465.CDS.1009) and (g.32465.CDS.1009 or g.32465.CDS.5684)

19. 5-methylthioribose kinase, EC 2.7.1.100
   5-Methylthio-D-ribose + ATP → 5-Methylthio-5-deoxy-D-ribose 1-phosphate + ADP + H+  (cytosol)
   Genes: g.32465.CDS.1171

20. 5-Methylthioribose-1-Phosphate Isomerase, EC 5.3.1.23
   5-Methylthio-5-deoxy-D-ribose 1-phosphate ⇌ 5-Methylthio-5-deoxy-D-ribulose 1-phosphate  (cytosol)
   Genes: g.32465.CDS.1173

21. L-ProlineNADP+ 5-oxidoreductase
   NADP+ + L-proline ⇌ 1-Pyrroline-5-carboxylate + 2 H+ + NADPH  (cytosol)
   Genes: 999410.3.peg.508

22. L-ProlineNAD+ 5-Oxidoreductase, EC 1.5.1.2, 1.5.99.8
   NAD+ + L-proline → 1-Pyrroline-5-carboxylate + 2 H+ + NADH  (cytosol)
   Genes: g.32465.CDS.4